One subsystem of 2104.464 (emmamglass/Bacterial_Pathogens_GENRE_Database), a genome-scale metabolic model of Mycoplasmoides pneumoniae: 3 reactions and 3 genes.
The model file names no subsystems; reactions are grouped by the subsystem or pathway that their identifiers have in BiGG, VMH, KEGG or MetaCyc, so a group may be only a fragment of its pathway.
Gene identifiers with a prefix, such as kal:KALB_1452, appear to be sequence matches in KEGG and can belong to other species.

reaction | equation | compartment | EC | gene rule | PMID
Anaerobic Cobalt Chelatase | Co2+ + Sirohydrochlorin <-> Cobalt-precorrin 2 + 2 H+ | cytosol | 4.99.1.3 | kal:KALB_1452 | -
Glutamate--Trna Ligase | L-Glutamate + tRNA-Glu + ATP <-> L-Glutamyl-tRNA-Glu + PPi + AMP + H+ | cytosol | 6.1.1.17, 6.1.1.24 | mpn:MPN678 | -
S-Adenosyl-L-Methionine:Cobalt-Precorrin-5B (C1)-Methyltransferase | Cobalt-precorrin 5B + S-Adenosyl-L-methionine <-> Cobalt-precorrin 6 + S-Adenosyl-homocysteine + H+ | cytosol | 2.1.1.195 | pth:PTH_0951 | -

Genes: kal:KALB_1452, mpn:MPN678, pth:PTH_0951

Subsystem: Porphyrin and chlorophyll metabolism